EMBL GEMs Streptococcus parasanguinis ATCC 15912: Sterol Biosynthesis
Organism: Streptococcus parasanguinis ATCC 15912
6 reactions and 3 genes.
The model file names no subsystems; reactions are grouped by the subsystem or pathway that their identifiers have in BiGG, VMH, KEGG or MetaCyc, so a group may be only a fragment of its pathway.

reaction | equation | compartment | EC | gene rule | PMID
Mevalonate kinase  atp | ATP + R Mevalonate → ADP + H+ + R 5 Phosphomevalonate | cytosol | 2.7.1.36 | WP_013904183.1 | -
Phosphomevalonate kinase | ATP + R 5 Phosphomevalonate → ADP + R 5 Diphosphomevalonate | cytosol | 2.7.4.2 | HMPREF0833_RS06040 [WP_013904181_1] | -
Diphosphomevalonate decarboxylase | ATP + R 5 Diphosphomevalonate → ADP + CO2 + Isopentenyl diphosphate + Phosphate | cytosol | 4.1.1.33 | mvaD [WP_013904182_1] | -
Mevalonate kinase  ctp | CTP + R Mevalonate → CDP + H+ + R 5 Phosphomevalonate | cytosol | 2.7.1.36 | WP_013904183.1 | -
Mevalonate kinase  gtp | GTP + R Mevalonate → GDP + H+ + R 5 Phosphomevalonate | cytosol | 2.7.1.36 | WP_013904183.1 | -
Mevalonate kinase  utp | UTP + R Mevalonate → H+ + UDP + R 5 Phosphomevalonate | cytosol | 2.7.1.36 | WP_013904183.1 | -